One subsystem of AGORA2 Salmonella enterica subsp enterica serovar Agona str 08 A 05, a genome-scale metabolic model of Salmonella enterica subsp enterica serovar Agona str 08 A 05, version 2.01: 36 reactions and 30 genes.

- ATP + Cobinamide + proton ⇌ Adenosyl cobinamide + triphosphate(5-) in the cytosol. Cobinamide adenyltransferase (EC 2.5.1.17), encoded by SA08_RS18100.
- Adenosyl cobinamide + ATP → Adenosyl cobinamide phosphate + ADP + proton in the cytosol. Adenosyl cobinamide kinase (EC 2.7.1.156), encoded by SA08_RS22900 or (SA08_RS12140 or WP_000951827.1).
- Adenosyl cobinamide phosphate + GTP + proton → Adenosine-GDP-cobinamide + Diphosphate in the cytosol. Adenosyl cobinamide phosphate guanyltransferase (EC 2.7.1.156), encoded by 1265637.3.3529_35.peg.
- Adenosine-GDP-cobinamide + N1-(alpha-D-ribosyl)-5,6-dimethylbenzimidazole → Adenosylcobalamin + GMP + proton in the cytosol. Adenosylcobalamin 5-phosphate synthase (EC 3.1.3.73), encoded by 1265637.3.3530_37.peg.
- Adenosyl cobinamide + GTP → Adenosyl cobinamide phosphate + GDP + proton in the cytosol. Adenosyl cobinamide kinase (GTP) (EC 2.7.1.156), encoded by SA08_RS22900 or (WP_000951827.1 or SA08_RS12140).
- 2 Cob(I)alamin + proton + Nicotinamide adenine dinucleotide ⇌ 2 Cob(II)alamin + Nicotinamide adenine dinucleotide - reduced in the cytosol. NADH cobIIalamin oxidoreductase (EC 1.16.1.4), encoded by SA08_RS22725.
- S-Adenosyl-L-methionine + cobalt-precorrin 3 → S-Adenosyl-L-homocysteine + cobalt-precorrin 4 in the cytosol. precorrin-3B C17-methyltransferase (EC 2.1.1.131), encoded by 1265637.3.3519_9.peg or 1265637.3.3520_9.peg.
- S-Adenosyl-L-methionine + Precorrin 1 ⇌ S-Adenosyl-L-homocysteine + dihydrosirohydrochlorin in the cytosol. S adenosyl L methionine precorrin 1 C methyltransferase, encoded by SA08_RS23320.
- S-Adenosyl-L-methionine + Uroporphyrinogen III ⇌ S-Adenosyl-L-homocysteine + proton + Precorrin 1 in the cytosol. S adenosyl L methionine uroporphyrinogen III C methyltransferase, encoded by SA08_RS23320.
- S-Adenosyl-L-methionine + dihydrosirohydrochlorin → S-Adenosyl-L-homocysteine + proton + Precorrin 3 A in the cytosol. precorrin-2 C20-methyltransferase (EC 2.1.1.130), encoded by 1265637.3.3523.peg.
- dihydrosirohydrochlorin + Nicotinamide adenine dinucleotide → proton + Nicotinamide adenine dinucleotide - reduced + sirohydrochlorin in the cytosol. sirohydrochlorin dehydrogenase (NAD) (EC 1.3.1.76, 2.1.1.107), encoded by 1265637.3.3634_1.peg or 1265637.3.3634_1.peg.
- Co2+ + sirohydrochlorin → cobalt-precorrin 2 + proton in the cytosol. sirohydrochlorin cobaltochelatase, irreversible (EC 4.99.1.3), encoded by 1265637.3.3522_3.peg.
- Fe2+ + sirohydrochlorin → 3 proton + Siroheme in the cytosol. sirohydrochlorin ferrochelatase (EC 2.1.1.107, 1.3.1.76, 4.99.1.4), encoded by SA08_RS23320 or SA08_RS22865.
- S-Adenosyl-L-methionine + cobalt-precorrin 4 → S-Adenosyl-L-homocysteine + cobalt-precorrin 5 + proton in the cytosol. precorrin-4 C11-methyltransferase (EC 2.1.1.133), no gene assigned.
- S-Adenosyl-L-methionine + cobalt-precorrin 5 + Water → Acetaldehyde + S-Adenosyl-L-homocysteine + cobalt-precorrin 6 + proton in the cytosol. precorrin-5 C1-methyltransferase (EC 2.1.1.-), no gene assigned.
- cobalt-precorrin 6 + proton + Nicotinamide adenine dinucleotide phosphate - reduced → cobalt-dihydro-precorrin 6 + Nicotinamide adenine dinucleotide phosphate in the cytosol. precorrin-6A reductase (EC 1.3.1.54), encoded by 1265637.3.3521_15.peg.
- 2 S-Adenosyl-L-methionine + cobalt-dihydro-precorrin 6 → 2 S-Adenosyl-L-homocysteine + Carbon dioxide + cobalt-precorrin 8 + proton in the cytosol. precorrin-6Y C5,15-methyltransferase (decarboxylating) (EC 2.1.1.132), encoded by 1265637.3.3516.peg.
- cobalt-precorrin 8 ⇌ Cobyrinate in the cytosol. precorrin-8X methylmutase (EC 5.4.1.2), encoded by 1265637.3.3514_24.peg.
- 2 ATP + Cobyrinate + 2 L-glutamine + Water → 2 ADP + Cob(II)yrinate a,c diamide + 2 L-glutamate + proton + Diphosphate in the cytosol. Cob(II)yrinate a,c-diamide synthase (glutamine-hydrolysing) (EC 6.3.1.-), encoded by 1265637.3.3512_27.peg.
- 2 Cob(II)yrinate a,c diamide + Nicotinamide adenine dinucleotide - reduced → 2 Cob(I)yrinate a,c diamide + proton + Nicotinamide adenine dinucleotide in the cytosol. cob(II)yrinic acid a,c-diamide reductase (EC 1.16.8.1), no gene assigned.
- ATP + Cob(I)yrinate a,c diamide + proton → Adenosyl cobyrinate diamide + triphosphate(5-) in the cytosol. cob(I)yrinic acid a,c-diamide adenosyltransferase (EC 2.5.1.17), encoded by 1265637.3.2439_31.peg or 1265637.3.3497_31.peg.
- Adenosyl cobyrinate diamide + 4 ATP + 4 L-glutamine + 4 Water → adenosyl-cobyric acid + 4 ADP + 4 L-glutamate + 4 proton + 4 hydrogenphosphate in the cytosol. adenosylcobyric acid synthase (glutamine-hydrolysing) (EC 6.3.5.10), encoded by 1265637.3.3528.peg.
- adenosyl-cobyric acid + 1-Aminopropan-2-ol + ATP → Adenosyl cobinamide + ADP + proton + hydrogenphosphate in the cytosol. adenosylcobinamide-phosphate synthase (EC 6.3.1.10), encoded by 1265637.3.3211.peg.
- adenosyl-cobyric acid + D-1-Aminopropan-2-ol O-phosphate + ATP → Adenosyl cobinamide phosphate + ADP + proton + hydrogenphosphate in the cytosol. adenosylcobinamide-phosphate synthase (EC 6.3.1.10), encoded by 1265637.3.3513.peg.
- S-Adenosyl-L-methionine + Cobalt-precorrin-5b → S-Adenosyl-L-homocysteine + cobalt-precorrin 6 in the cytosol. Precorrin-5 C1-methyltransferase, step 2, encoded by 1265637.3.3515_13.peg.
- 2 S-Adenosyl-L-methionine + Coproporphyrinogen III → 2 Carbon dioxide + 2 5-Deoxyadenosine + 2 L-methionine + Protoporphyrinogen IX in the cytosol. Oxygen Independent coproporphyrinogen-III oxidase (EC 1.3.99.22), encoded by SA08_RS23370.
- 3 Fumarate + Protoporphyrinogen IX → Protoporphyrin + 3 Succinate in the cytosol. protoporphyrinogen oxidase (anaerobic) (EC 1.3.3.4), encoded by SA08_RS24465.
- ATP + L-threonine → ADP + proton + L-Threonine O-3-phosphate in the cytosol. L threonine kinase (EC 2.7.1.177), no gene assigned.
- proton + L-Threonine O-3-phosphate → D-1-Aminopropan-2-ol O-phosphate + Carbon dioxide in the cytosol. threonine-phosphate decarboxylase (EC 4.1.1.81), encoded by 1265637.3.619.peg.
- S-Adenosyl-L-methionine + Precorrin 3B → S-Adenosyl-L-homocysteine + 3 proton + Precorrin 4 in the cytosol. precorrin-3B C17-methyltransferase (EC 2.1.1.131), encoded by 1265637.3.3519_9.peg or 1265637.3.3520_9.peg.
- S-Adenosyl-L-methionine + Precorrin 4 → S-Adenosyl-L-homocysteine + proton + Precorrin 5 in the cytosol. precorrin-4 C11-methyltransferase (EC 2.1.1.133), encoded by 1265637.3.3518.peg.
- proton + Nicotinamide adenine dinucleotide phosphate - reduced + Precorrin 6A → Nicotinamide adenine dinucleotide phosphate + Precorrin 6B in the cytosol. precorrin-6A reductase (EC 1.3.1.54), encoded by 1265637.3.3521_15.peg.
- 2 S-Adenosyl-L-methionine + Precorrin 6B → 2 S-Adenosyl-L-homocysteine + Carbon dioxide + 2 proton + Precorrin 8 in the cytosol. precorrin-6Y C5,15-methyltransferase (decarboxylating) (EC 2.1.1.132), encoded by 1265637.3.3517_17.peg.
- proton + Precorrin 8 → Hydrogenobyrinate in the cytosol. precorrin-8X methylmutase (EC 5.4.1.2), encoded by 1265637.3.3514_24.peg.
- 2 ATP + 2 L-glutamine + Water + Hydrogenobyrinate → 2 ADP + 2 L-glutamate + proton + Hydrogenobyrinate a,c diamide + Diphosphate in the cytosol. Hydrogenobyrinate  <=> Hydrogenobyrinate a,c diamide (EC 6.3.5.9, 6.3.5.11), encoded by 1265637.3.3512_27.peg.
- N1-(5-Phospho-alpha-D-ribosyl)-5,6-dimethylbenzimidazole + Water → hydrogenphosphate + N1-(alpha-D-ribosyl)-5,6-dimethylbenzimidazole in the cytosol. alpha-ribazole 5-phosphate phosphatase (EC 3.1.3.-), encoded by SA08_RS09920.

Genes: 1265637.3.3529_35.peg, 1265637.3.3211.peg, 1265637.3.3513.peg, 1265637.3.3528.peg, SA08_RS22900, SA08_RS12140, WP_000951827.1, 1265637.3.3530_37.peg, SA08_RS18100, SA08_RS22725, 1265637.3.3519_9.peg, 1265637.3.3520_9.peg, 1265637.3.3515_13.peg, 1265637.3.3516.peg, 1265637.3.3521_15.peg, 1265637.3.3514_24.peg, SA08_RS23370, 1265637.3.2439_31.peg, 1265637.3.3497_31.peg, 1265637.3.3512_27.peg, SA08_RS23320, 1265637.3.3518.peg, 1265637.3.3523.peg, 1265637.3.3517_17.peg, SA08_RS24465, SA08_RS09920, 1265637.3.3522_3.peg, 1265637.3.3634_1.peg, SA08_RS22865, 1265637.3.619.peg

Subsystem: Vitamin B12 metabolism